# Metabolic pathways - Legionella clemsonensis (part 1 of 6)
KEGG pathway lcd01100
Organism: Legionella clemsonensis (Prokaryotes > Bacteria > other Gammaproteobacteria > Legionella)
Projected from a reference pathway through KEGG orthologs, so not all of it need apply to this organism.
Class: Pathway map

## Fatty acid biosynthesis, elongation (module M00083, complete in this genome)
(1) Acetyl-[acyl-carrier protein] + Malonyl-[acyl-carrier protein] <=> Acetoacetyl-[acp]. Acetyl-[acyl-carrier protein] + Malonyl-[acyl-carrier protein] <=> Acetoacetyl-[acp] + CO2 + Acyl-carrier protein (R04355, EC 2.3.1.179, 2.3.1.41). Catalysed by 3-oxoacyl-[acyl-carrier-protein] synthase I: fabF_2 (clem_13275); 3-oxoacyl-[acyl-carrier-protein] synthase II: fabF_1 (clem_06325), fabF_3 (clem_13280), fabF_4 (clem_14115).
(2) Acetoacetyl-[acp] <=> (3R)-3-Hydroxybutanoyl-[acyl-carrier protein]. (3R)-3-Hydroxybutanoyl-[acyl-carrier protein] + NADP+ <=> Acetoacetyl-[acp] + NADPH + H+ (R04533, EC 1.1.1.100). Catalysed by 3-oxoacyl-[acyl-carrier protein] reductase: fabG_2 (clem_06315).
(3) (3R)-3-Hydroxybutanoyl-[acyl-carrier protein] <=> But-2-enoyl-[acyl-carrier protein]. (3R)-3-Hydroxybutanoyl-[acyl-carrier protein] <=> But-2-enoyl-[acyl-carrier protein] + H2O (R04428, EC 4.2.1.59). Catalysed by 3-hydroxyacyl-[acyl-carrier-protein] dehydratase: fabZ_1 (clem_11940).
(4) But-2-enoyl-[acyl-carrier protein] <=> Butyryl-[acp]. Butyryl-[acp] + NAD+ <=> But-2-enoyl-[acyl-carrier protein] + NADH + H+ (R04429, EC 1.3.1.9). Catalysed by enoyl-[acyl-carrier protein] reductase I: fabI (clem_11320). Alternatively: Butyryl-[acp] + NADP+ <=> But-2-enoyl-[acyl-carrier protein] + NADPH + H+ (R04430, EC 1.3.1.10, 1.3.1.104). Catalysed by enoyl-[acyl-carrier protein] reductase I: fabI; enoyl-[acyl-carrier protein] reductase III: fabL (clem_13305).
(5) Butyryl-[acp] + Malonyl-[acyl-carrier protein] <=> 3-Oxohexanoyl-[acp]. Butyryl-[acp] + Malonyl-[acyl-carrier protein] <=> 3-Oxohexanoyl-[acp] + CO2 + Acyl-carrier protein (R04952, EC 2.3.1.179, 2.3.1.41). Catalysed by 3-oxoacyl-[acyl-carrier-protein] synthase I: fabF_2; 3-oxoacyl-[acyl-carrier-protein] synthase II: fabF_1, fabF_3, fabF_4.
(6) 3-Oxohexanoyl-[acp] <=> (3R)-3-Hydroxyhexanoyl-[acyl-carrier protein]. (3R)-3-Hydroxyhexanoyl-[acyl-carrier protein] + NADP+ <=> 3-Oxohexanoyl-[acp] + NADPH + H+ (R04953, EC 1.1.1.100). Catalysed by 3-oxoacyl-[acyl-carrier protein] reductase: fabG_2.
(7) (3R)-3-Hydroxyhexanoyl-[acyl-carrier protein] <=> trans-Hex-2-enoyl-[acp]. (3R)-3-Hydroxyhexanoyl-[acyl-carrier protein] <=> trans-Hex-2-enoyl-[acp] + H2O (R04954, EC 4.2.1.59). Catalysed by 3-hydroxyacyl-[acyl-carrier-protein] dehydratase: fabZ_1.
(8) trans-Hex-2-enoyl-[acp] <=> Hexanoyl-[acp]. Hexanoyl-[acp] + NAD+ <=> trans-Hex-2-enoyl-[acp] + NADH + H+ (R04955, EC 1.3.1.9). Catalysed by enoyl-[acyl-carrier protein] reductase I: fabI. Alternatively: Hexanoyl-[acp] + NADP+ <=> trans-Hex-2-enoyl-[acp] + NADPH + H+ (R04956, EC 1.3.1.10, 1.3.1.104). Catalysed by enoyl-[acyl-carrier protein] reductase I: fabI; enoyl-[acyl-carrier protein] reductase III: fabL.
(9) Hexanoyl-[acp] + Malonyl-[acyl-carrier protein] <=> 3-Oxooctanoyl-[acp]. Hexanoyl-[acp] + Malonyl-[acyl-carrier protein] <=> 3-Oxooctanoyl-[acp] + CO2 + Acyl-carrier protein (R04957, EC 2.3.1.179, 2.3.1.41). Catalysed by 3-oxoacyl-[acyl-carrier-protein] synthase I: fabF_2; 3-oxoacyl-[acyl-carrier-protein] synthase II: fabF_1, fabF_3, fabF_4.
(10) 3-Oxooctanoyl-[acp] <=> (3R)-3-Hydroxyoctanoyl-[acyl-carrier protein]. (3R)-3-Hydroxyoctanoyl-[acyl-carrier protein] + NADP+ <=> 3-Oxooctanoyl-[acp] + NADPH + H+ (R04536, EC 1.1.1.100). Catalysed by 3-oxoacyl-[acyl-carrier protein] reductase: fabG_2.
(11) (3R)-3-Hydroxyoctanoyl-[acyl-carrier protein] <=> trans-Oct-2-enoyl-[acp]. (3R)-3-Hydroxyoctanoyl-[acyl-carrier protein] <=> trans-Oct-2-enoyl-[acp] + H2O (R04537, EC 4.2.1.59). Catalysed by 3-hydroxyacyl-[acyl-carrier-protein] dehydratase: fabZ_1.
(12) trans-Oct-2-enoyl-[acp] <=> Octanoyl-[acp]. Octanoyl-[acp] + NAD+ <=> trans-Oct-2-enoyl-[acp] + NADH + H+ (R04958, EC 1.3.1.9). Catalysed by enoyl-[acyl-carrier protein] reductase I: fabI. Alternatively: Octanoyl-[acp] + NADP+ <=> trans-Oct-2-enoyl-[acp] + NADPH + H+ (R04959, EC 1.3.1.10, 1.3.1.104). Catalysed by enoyl-[acyl-carrier protein] reductase I: fabI; enoyl-[acyl-carrier protein] reductase III: fabL.
(13) Octanoyl-[acp] + Malonyl-[acyl-carrier protein] <=> 3-Oxodecanoyl-[acp]. Octanoyl-[acp] + Malonyl-[acyl-carrier protein] <=> 3-Oxodecanoyl-[acp] + CO2 + Acyl-carrier protein (R04960, EC 2.3.1.179, 2.3.1.41). Catalysed by 3-oxoacyl-[acyl-carrier-protein] synthase I: fabF_2; 3-oxoacyl-[acyl-carrier-protein] synthase II: fabF_1, fabF_3, fabF_4.
(14) 3-Oxodecanoyl-[acp] <=> (3R)-3-Hydroxydecanoyl-[acyl-carrier protein]. (3R)-3-Hydroxydecanoyl-[acyl-carrier protein] + NADP+ <=> 3-Oxodecanoyl-[acp] + NADPH (R04534, EC 1.1.1.100). Catalysed by 3-oxoacyl-[acyl-carrier protein] reductase: fabG_2.
(15) (3R)-3-Hydroxydecanoyl-[acyl-carrier protein] <=> trans-Dec-2-enoyl-[acp]. (3R)-3-Hydroxydecanoyl-[acyl-carrier protein] <=> trans-Dec-2-enoyl-[acp] + H2O (R04535, EC 4.2.1.59). Catalysed by 3-hydroxyacyl-[acyl-carrier-protein] dehydratase: fabZ_1.
(16) trans-Dec-2-enoyl-[acp] <=> Decanoyl-[acp]. Decanoyl-[acp] + NAD+ <=> trans-Dec-2-enoyl-[acp] + NADH + H+ (R04961, EC 1.3.1.9). Catalysed by enoyl-[acyl-carrier protein] reductase I: fabI. Alternatively: Decanoyl-[acp] + NADP+ <=> trans-Dec-2-enoyl-[acp] + NADPH + H+ (R04962, EC 1.3.1.10, 1.3.1.104). Catalysed by enoyl-[acyl-carrier protein] reductase I: fabI; enoyl-[acyl-carrier protein] reductase III: fabL.
(17) Decanoyl-[acp] + Malonyl-[acyl-carrier protein] <=> 3-Oxododecanoyl-[acp]. Decanoyl-[acp] + Malonyl-[acyl-carrier protein] <=> 3-Oxododecanoyl-[acp] + CO2 + Acyl-carrier protein (R04963, EC 2.3.1.179, 2.3.1.41). Catalysed by 3-oxoacyl-[acyl-carrier-protein] synthase I: fabF_2; 3-oxoacyl-[acyl-carrier-protein] synthase II: fabF_1, fabF_3, fabF_4.
(18) 3-Oxododecanoyl-[acp] <=> (3R)-3-Hydroxydodecanoyl-[acyl-carrier protein]. (3R)-3-Hydroxydodecanoyl-[acyl-carrier protein] + NADP+ <=> 3-Oxododecanoyl-[acp] + NADPH + H+ (R04964, EC 1.1.1.100). Catalysed by 3-oxoacyl-[acyl-carrier protein] reductase: fabG_2.
(19) (3R)-3-Hydroxydodecanoyl-[acyl-carrier protein] <=> trans-Dodec-2-enoyl-[acp]. (3R)-3-Hydroxydodecanoyl-[acyl-carrier protein] <=> trans-Dodec-2-enoyl-[acp] + H2O (R04965, EC 4.2.1.59). Catalysed by 3-hydroxyacyl-[acyl-carrier-protein] dehydratase: fabZ_1.
(20) trans-Dodec-2-enoyl-[acp] <=> Dodecanoyl-[acyl-carrier protein]. Dodecanoyl-[acyl-carrier protein] + NAD+ <=> trans-Dodec-2-enoyl-[acp] + NADH + H+ (R04724, EC 1.3.1.9). Catalysed by enoyl-[acyl-carrier protein] reductase I: fabI. Alternatively: Dodecanoyl-[acyl-carrier protein] + NADP+ <=> trans-Dodec-2-enoyl-[acp] + NADPH + H+ (R04725, EC 1.3.1.10, 1.3.1.104). Catalysed by enoyl-[acyl-carrier protein] reductase I: fabI; enoyl-[acyl-carrier protein] reductase III: fabL.
(21) Dodecanoyl-[acyl-carrier protein] + Malonyl-[acyl-carrier protein] <=> 3-Oxotetradecanoyl-[acp]. Dodecanoyl-[acyl-carrier protein] + Malonyl-[acyl-carrier protein] <=> 3-Oxotetradecanoyl-[acp] + CO2 + Acyl-carrier protein (R04726, EC 2.3.1.179, 2.3.1.41). Catalysed by 3-oxoacyl-[acyl-carrier-protein] synthase I: fabF_2; 3-oxoacyl-[acyl-carrier-protein] synthase II: fabF_1, fabF_3, fabF_4.
(22) 3-Oxotetradecanoyl-[acp] <=> (3R)-3-Hydroxytetradecanoyl-[acyl-carrier protein]. (3R)-3-Hydroxytetradecanoyl-[acyl-carrier protein] + NADP+ <=> 3-Oxotetradecanoyl-[acp] + NADPH + H+ (R04566, EC 1.1.1.100). Catalysed by 3-oxoacyl-[acyl-carrier protein] reductase: fabG_2.
(23) (3R)-3-Hydroxytetradecanoyl-[acyl-carrier protein] <=> trans-Tetradec-2-enoyl-[acp]. (3R)-3-Hydroxytetradecanoyl-[acyl-carrier protein] <=> trans-Tetradec-2-enoyl-[acp] + H2O (R04568, EC 4.2.1.59). Catalysed by 3-hydroxyacyl-[acyl-carrier-protein] dehydratase: fabZ_1.
(24) trans-Tetradec-2-enoyl-[acp] <=> Tetradecanoyl-[acp]. Tetradecanoyl-[acp] + NAD+ <=> trans-Tetradec-2-enoyl-[acp] + NADH + H+ (R04966, EC 1.3.1.9). Catalysed by enoyl-[acyl-carrier protein] reductase I: fabI. Alternatively: Tetradecanoyl-[acp] + NADP+ <=> trans-Tetradec-2-enoyl-[acp] + NADPH + H+ (R04967, EC 1.3.1.10, 1.3.1.104). Catalysed by enoyl-[acyl-carrier protein] reductase I: fabI; enoyl-[acyl-carrier protein] reductase III: fabL.
(25) Tetradecanoyl-[acp] + Malonyl-[acyl-carrier protein] <=> 3-Oxohexadecanoyl-[acp]. Tetradecanoyl-[acp] + Malonyl-[acyl-carrier protein] <=> 3-Oxohexadecanoyl-[acp] + CO2 + Acyl-carrier protein (R04968, EC 2.3.1.179, 2.3.1.41). Catalysed by 3-oxoacyl-[acyl-carrier-protein] synthase I: fabF_2; 3-oxoacyl-[acyl-carrier-protein] synthase II: fabF_1, fabF_3, fabF_4.
(26) 3-Oxohexadecanoyl-[acp] <=> (3R)-3-Hydroxypalmitoyl-[acyl-carrier protein]. (3R)-3-Hydroxypalmitoyl-[acyl-carrier protein] + NADP+ <=> 3-Oxohexadecanoyl-[acp] + NADPH + H+ (R04543, EC 1.1.1.100). Catalysed by 3-oxoacyl-[acyl-carrier protein] reductase: fabG_2.
(27) (3R)-3-Hydroxypalmitoyl-[acyl-carrier protein] <=> trans-Hexadec-2-enoyl-[acp]. (3R)-3-Hydroxypalmitoyl-[acyl-carrier protein] <=> trans-Hexadec-2-enoyl-[acp] + H2O (R04544, EC 4.2.1.59). Catalysed by 3-hydroxyacyl-[acyl-carrier-protein] dehydratase: fabZ_1.
(28) trans-Hexadec-2-enoyl-[acp] <=> Hexadecanoyl-[acp]. Hexadecanoyl-[acp] + NAD+ <=> trans-Hexadec-2-enoyl-[acp] + NADH + H+ (R04969, EC 1.3.1.9). Catalysed by enoyl-[acyl-carrier protein] reductase I: fabI. Alternatively: Hexadecanoyl-[acp] + NADP+ <=> trans-Hexadec-2-enoyl-[acp] + NADPH + H+ (R04970, EC 1.3.1.10, 1.3.1.104). Catalysed by enoyl-[acyl-carrier protein] reductase I: fabI; enoyl-[acyl-carrier protein] reductase III: fabL.

## beta-Oxidation (module M00087, complete in this genome)
(1) Palmitoyl-CoA <=> trans-Hexadec-2-enoyl-CoA. Palmitoyl-CoA + FAD <=> trans-Hexadec-2-enoyl-CoA + FADH2 (R01279, EC 1.3.99.-). Catalysed by acyl-CoA dehydrogenase: fadE_1 (clem_07730), fadE_2 (clem_13610).
(2) trans-Hexadec-2-enoyl-CoA <=> (S)-3-Hydroxyhexadecanoyl-CoA. (S)-3-Hydroxyhexadecanoyl-CoA <=> trans-Hexadec-2-enoyl-CoA + H2O (R04738, EC 4.2.1.17). Catalysed by 3-hydroxyacyl-CoA dehydrogenase / enoyl-CoA hydratase / 3-hydroxybutyryl-CoA epimerase: fadJ (clem_07190).
(3) (S)-3-Hydroxyhexadecanoyl-CoA <=> 3-Oxopalmitoyl-CoA. (S)-3-Hydroxyhexadecanoyl-CoA + NAD+ <=> 3-Oxopalmitoyl-CoA + NADH + H+ (R04737, EC 1.1.1.35). Catalysed by 3-hydroxyacyl-CoA dehydrogenase / enoyl-CoA hydratase / 3-hydroxybutyryl-CoA epimerase: fadJ; 3-hydroxyacyl-CoA dehydrogenase: fadN (clem_06085).
(4) 3-Oxopalmitoyl-CoA <=> Tetradecanoyl-CoA + Acetyl-CoA. Tetradecanoyl-CoA + Acetyl-CoA <=> CoA + 3-Oxopalmitoyl-CoA (R03991, EC 2.3.1.16). Catalysed by acetyl-CoA acyltransferase: fadA (clem_06090).
(5) Tetradecanoyl-CoA <=> trans-Tetradec-2-enoyl-CoA. Tetradecanoyl-CoA + FAD <=> trans-Tetradec-2-enoyl-CoA + FADH2 (R03990, EC 1.3.99.-). Catalysed by acyl-CoA dehydrogenase: fadE_1, fadE_2.
(6) trans-Tetradec-2-enoyl-CoA <=> (S)-3-Hydroxytetradecanoyl-CoA. (S)-3-Hydroxytetradecanoyl-CoA <=> trans-Tetradec-2-enoyl-CoA + H2O (R04740, EC 4.2.1.17). Catalysed by 3-hydroxyacyl-CoA dehydrogenase / enoyl-CoA hydratase / 3-hydroxybutyryl-CoA epimerase: fadJ.
(7) (S)-3-Hydroxytetradecanoyl-CoA <=> 3-Oxotetradecanoyl-CoA. (S)-3-Hydroxytetradecanoyl-CoA + NAD+ <=> 3-Oxotetradecanoyl-CoA + NADH (R04739, EC 1.1.1.35). Catalysed by 3-hydroxyacyl-CoA dehydrogenase / enoyl-CoA hydratase / 3-hydroxybutyryl-CoA epimerase: fadJ; 3-hydroxyacyl-CoA dehydrogenase: fadN.
(8) 3-Oxotetradecanoyl-CoA <=> Lauroyl-CoA + Acetyl-CoA. Lauroyl-CoA + Acetyl-CoA <=> CoA + 3-Oxotetradecanoyl-CoA (R03858, EC 2.3.1.16). Catalysed by acetyl-CoA acyltransferase: fadA.
(9) Lauroyl-CoA <=> 2-trans-Dodecenoyl-CoA. Lauroyl-CoA + FAD <=> 2-trans-Dodecenoyl-CoA + FADH2 (R03857, EC 1.3.99.-). Catalysed by acyl-CoA dehydrogenase: fadE_1, fadE_2.
(10) 2-trans-Dodecenoyl-CoA <=> (S)-3-Hydroxydodecanoyl-CoA. (S)-3-Hydroxydodecanoyl-CoA <=> 2-trans-Dodecenoyl-CoA + H2O (R04170, EC 4.2.1.17). Catalysed by 3-hydroxyacyl-CoA dehydrogenase / enoyl-CoA hydratase / 3-hydroxybutyryl-CoA epimerase: fadJ.
(11) (S)-3-Hydroxydodecanoyl-CoA <=> 3-Oxododecanoyl-CoA. (S)-3-Hydroxydodecanoyl-CoA + NAD+ <=> 3-Oxododecanoyl-CoA + NADH + H+ (R04741, EC 1.1.1.35). Catalysed by 3-hydroxyacyl-CoA dehydrogenase / enoyl-CoA hydratase / 3-hydroxybutyryl-CoA epimerase: fadJ; 3-hydroxyacyl-CoA dehydrogenase: fadN.
(12) 3-Oxododecanoyl-CoA <=> Decanoyl-CoA + Acetyl-CoA. Decanoyl-CoA + Acetyl-CoA <=> CoA + 3-Oxododecanoyl-CoA (R04742, EC 2.3.1.16). Catalysed by acetyl-CoA acyltransferase: fadA.
(13) Decanoyl-CoA <=> trans-Dec-2-enoyl-CoA. Decanoyl-CoA + FAD <=> trans-Dec-2-enoyl-CoA + FADH2 (R04754, EC 1.3.99.-). Catalysed by acyl-CoA dehydrogenase: fadE_1, fadE_2.
(14) trans-Dec-2-enoyl-CoA <=> (S)-Hydroxydecanoyl-CoA. (S)-Hydroxydecanoyl-CoA <=> trans-Dec-2-enoyl-CoA + H2O (R04744, EC 4.2.1.17). Catalysed by 3-hydroxyacyl-CoA dehydrogenase / enoyl-CoA hydratase / 3-hydroxybutyryl-CoA epimerase: fadJ.
(15) (S)-Hydroxydecanoyl-CoA <=> 3-Oxodecanoyl-CoA. (S)-Hydroxydecanoyl-CoA + NAD+ <=> 3-Oxodecanoyl-CoA + NADH + H+ (R04743, EC 1.1.1.35). Catalysed by 3-hydroxyacyl-CoA dehydrogenase: fadN.
(16) 3-Oxodecanoyl-CoA <=> Octanoyl-CoA + Acetyl-CoA. Octanoyl-CoA + Acetyl-CoA <=> CoA + 3-Oxodecanoyl-CoA (R03778, EC 2.3.1.16). Catalysed by acetyl-CoA acyltransferase: fadA.
(17) Octanoyl-CoA <=> trans-Oct-2-enoyl-CoA. Octanoyl-CoA + FAD <=> trans-Oct-2-enoyl-CoA + FADH2 (R03777, EC 1.3.99.-). Catalysed by acyl-CoA dehydrogenase: fadE_1, fadE_2.
(18) trans-Oct-2-enoyl-CoA <=> (S)-3-Hydroxyoctanoyl-CoA. (S)-3-Hydroxyoctanoyl-CoA <=> trans-Oct-2-enoyl-CoA + H2O (R04746, EC 4.2.1.17). Catalysed by 3-hydroxyacyl-CoA dehydrogenase / enoyl-CoA hydratase / 3-hydroxybutyryl-CoA epimerase: fadJ.
(19) (S)-3-Hydroxyoctanoyl-CoA <=> 3-Oxooctanoyl-CoA. (S)-3-Hydroxyoctanoyl-CoA + NAD+ <=> 3-Oxooctanoyl-CoA + NADH + H+ (R04745, EC 1.1.1.35). Catalysed by 3-hydroxyacyl-CoA dehydrogenase / enoyl-CoA hydratase / 3-hydroxybutyryl-CoA epimerase: fadJ; 3-hydroxyacyl-CoA dehydrogenase: fadN.
(20) 3-Oxooctanoyl-CoA <=> Hexanoyl-CoA + Acetyl-CoA. Hexanoyl-CoA + Acetyl-CoA <=> CoA + 3-Oxooctanoyl-CoA (R04747, EC 2.3.1.16). Catalysed by acetyl-CoA acyltransferase: fadA.
(21) Hexanoyl-CoA <=> trans-Hex-2-enoyl-CoA. Hexanoyl-CoA + FAD <=> trans-Hex-2-enoyl-CoA + FADH2 (R04751, EC 1.3.99.-). Catalysed by acyl-CoA dehydrogenase: fadE_1, fadE_2.
(22) trans-Hex-2-enoyl-CoA <=> (S)-Hydroxyhexanoyl-CoA. (S)-Hydroxyhexanoyl-CoA <=> trans-Hex-2-enoyl-CoA + H2O (R04749, EC 4.2.1.17). Catalysed by 3-hydroxyacyl-CoA dehydrogenase / enoyl-CoA hydratase / 3-hydroxybutyryl-CoA epimerase: fadJ.
(23) (S)-Hydroxyhexanoyl-CoA <=> 3-Oxohexanoyl-CoA. (S)-Hydroxyhexanoyl-CoA + NAD+ <=> 3-Oxohexanoyl-CoA + NADH + H+ (R04748, EC 1.1.1.35). Catalysed by 3-hydroxyacyl-CoA dehydrogenase / enoyl-CoA hydratase / 3-hydroxybutyryl-CoA epimerase: fadJ; 3-hydroxyacyl-CoA dehydrogenase: fadN.
(24) 3-Oxohexanoyl-CoA <=> Butanoyl-CoA + Acetyl-CoA. Acetyl-CoA + Butanoyl-CoA <=> CoA + 3-Oxohexanoyl-CoA (R01177, EC 2.3.1.16, 2.3.1.9). Catalysed by acetyl-CoA C-acetyltransferase: pcaF (clem_07195), fadI (clem_10485), thlA (clem_10985); acetyl-CoA acyltransferase: fadA.
(25) Butanoyl-CoA <=> Crotonoyl-CoA. Butanoyl-CoA + FAD <=> FADH2 + Crotonoyl-CoA (R01175, EC 1.3.99.-). Catalysed by acyl-CoA dehydrogenase: fadE_1, fadE_2.
(26) Crotonoyl-CoA <=> (S)-3-Hydroxybutanoyl-CoA. (S)-3-Hydroxybutanoyl-CoA <=> Crotonoyl-CoA + H2O (R03026, EC 4.2.1.150, 4.2.1.17). Catalysed by short-chain-enoyl-CoA hydratase: echA8_2 (clem_08790); 3-hydroxyacyl-CoA dehydrogenase / enoyl-CoA hydratase / 3-hydroxybutyryl-CoA epimerase: fadJ.
(27) (S)-3-Hydroxybutanoyl-CoA <=> Acetoacetyl-CoA. (S)-3-Hydroxybutanoyl-CoA + NAD+ <=> Acetoacetyl-CoA + NADH + H+ (R01975, EC 1.1.1.35). Catalysed by 3-hydroxyacyl-CoA dehydrogenase / enoyl-CoA hydratase / 3-hydroxybutyryl-CoA epimerase: fadJ; 3-hydroxyacyl-CoA dehydrogenase: fadN.
(28) Acetoacetyl-CoA <=> Acetyl-CoA. 2 Acetyl-CoA <=> CoA + Acetoacetyl-CoA (R00238, EC 2.3.1.16, 2.3.1.9). Catalysed by acetyl-CoA C-acetyltransferase: pcaF, fadI, thlA; acetyl-CoA acyltransferase: fadA.

## Citrate cycle (TCA cycle, Krebs cycle) (module M00009, complete in this genome)
(1) Acetyl-CoA + Oxaloacetate <=> Citrate. Citrate + CoA <=> Acetyl-CoA + H2O + Oxaloacetate (R00351, EC 2.3.3.1, 2.3.3.5). Catalysed by citrate synthase: gltA_2 (clem_05750); 2-methylcitrate synthase: prpC (clem_06555).
(2) Citrate <=> Isocitrate. Citrate <=> cis-Aconitate + H2O (R01325, EC 4.2.1.3). Catalysed by aconitate hydratase A / 2-methylisocitrate dehydratase: acnA (clem_07585). Then: Isocitrate <=> cis-Aconitate + H2O (R01900, EC 4.2.1.3). Catalysed by aconitate hydratase A / 2-methylisocitrate dehydratase: acnA. Alternatively: Citrate <=> Isocitrate (R01324, EC 4.2.1.3). Catalysed by aconitate hydratase A / 2-methylisocitrate dehydratase: acnA.
(3) Isocitrate <=> 2-Oxoglutarate. Isocitrate + NADP+ <=> Oxalosuccinate + NADPH + H+ (R01899, EC 1.1.1.42). Catalysed by isocitrate dehydrogenase: icd (clem_09085). Then: Oxalosuccinate <=> 2-Oxoglutarate + CO2 (R00268, EC 1.1.1.42). Catalysed by isocitrate dehydrogenase: icd. Alternatively: Isocitrate + NADP+ <=> 2-Oxoglutarate + CO2 + NADPH + H+ (R00267, EC 1.1.1.42). Catalysed by isocitrate dehydrogenase: icd.
(4) 2-Oxoglutarate + Enzyme N6-(lipoyl)lysine => [Dihydrolipoyllysine-residue succinyltransferase] S-succinyldihydrolipoyllysine. 2-Oxoglutarate + Thiamin diphosphate <=> 3-Carboxy-1-hydroxypropyl-ThPP + CO2 (R00621, EC 1.2.4.2). Catalysed by 2-oxoglutarate dehydrogenase E1 component: sucA (clem_01705). Then: 3-Carboxy-1-hydroxypropyl-ThPP + Enzyme N6-(lipoyl)lysine <=> [Dihydrolipoyllysine-residue succinyltransferase] S-succinyldihydrolipoyllysine + Thiamin diphosphate (R03316, EC 1.2.4.2). Catalysed by 2-oxoglutarate dehydrogenase E1 component: sucA. Alternatively: 2-Oxoglutarate + Enzyme N6-(lipoyl)lysine <=> [Dihydrolipoyllysine-residue succinyltransferase] S-succinyldihydrolipoyllysine + CO2 (R01700, EC 1.2.4.2). Catalysed by 2-oxoglutarate dehydrogenase E1 component: sucA.
(5) [Dihydrolipoyllysine-residue succinyltransferase] S-succinyldihydrolipoyllysine => Succinyl-CoA + Enzyme N6-(dihydrolipoyl)lysine. Succinyl-CoA + Enzyme N6-(dihydrolipoyl)lysine <=> CoA + [Dihydrolipoyllysine-residue succinyltransferase] S-succinyldihydrolipoyllysine (R02570, EC 2.3.1.61). Catalysed by 2-oxoglutarate dehydrogenase E2 component (dihydrolipoamide succinyltransferase): sucB (clem_01710).
(6) Enzyme N6-(dihydrolipoyl)lysine <=> Enzyme N6-(lipoyl)lysine. Enzyme N6-(dihydrolipoyl)lysine + NAD+ <=> Enzyme N6-(lipoyl)lysine + NADH + H+ (R07618, EC 1.8.1.4). Catalysed by dihydrolipoyl dehydrogenase: lpdA (clem_05695).
  Alternative to steps 4-5: 2-Oxoglutarate <=> Succinyl-CoA. 2 Reduced ferredoxin + Succinyl-CoA + CO2 + 2 H+ <=> 2 Oxidized ferredoxin + 2-Oxoglutarate + CoA (R01197, EC 1.2.7.11, 1.2.7.3). Catalysed by 2-oxoglutarate/2-oxoacid ferredoxin oxidoreductase subunit alpha: korA (clem_04650); 2-oxoglutarate/2-oxoacid ferredoxin oxidoreductase subunit beta: korB (clem_04655).
(7) Succinyl-CoA <=> Succinate. ATP + Succinate + CoA <=> ADP + Orthophosphate + Succinyl-CoA (R00405, EC 6.2.1.5). Catalysed by succinyl-CoA synthetase alpha subunit: sucD (clem_01720); succinyl-CoA synthetase beta subunit: sucC (clem_01715).
(8) Succinate <=> Fumarate. Quinone + Succinate <=> Hydroquinone + Fumarate (R02164, EC 1.3.5.1). Catalysed by succinate dehydrogenase flavoprotein subunit: sdhA (clem_01695); succinate dehydrogenase iron-sulfur subunit: sdhB (clem_01700); succinate dehydrogenase cytochrome b subunit: sdhC (clem_01685); succinate dehydrogenase membrane anchor subunit: sdhD (clem_01690).
(9) Fumarate <=> (S)-Malate. (S)-Malate <=> Fumarate + H2O (R01082, EC 4.2.1.2). Catalysed by fumarate hydratase, class II: fumC (clem_00340).
(10) (S)-Malate <=> Oxaloacetate. (S)-Malate + NAD+ <=> Oxaloacetate + NADH + H+ (R00342, EC 1.1.1.37). Catalysed by malate dehydrogenase: mdh_2 (clem_12205).

## Histidine biosynthesis, PRPP => histidine (module M00026, complete in this genome)
(1) 5-Phospho-alpha-D-ribose 1-diphosphate <=> 1-(5-Phospho-D-ribosyl)-ATP. 1-(5-Phospho-D-ribosyl)-ATP + Diphosphate <=> ATP + 5-Phospho-alpha-D-ribose 1-diphosphate (R01071, EC 2.4.2.17). Catalysed by ATP phosphoribosyltransferase: hisG (clem_07860).
(2) 1-(5-Phospho-D-ribosyl)-ATP <=> Phosphoribosyl-AMP. 1-(5-Phospho-D-ribosyl)-ATP + H2O <=> Phosphoribosyl-AMP + Diphosphate (R04035, EC 3.6.1.31). Catalysed by phosphoribosyl-AMP cyclohydrolase / phosphoribosyl-ATP pyrophosphohydrolase: hisE (clem_07895).
(3) Phosphoribosyl-AMP <=> 5-(5-Phospho-D-ribosylaminoformimino)-1-(5-phosphoribosyl)-imidazole-4-carboxamide. Phosphoribosyl-AMP + H2O <=> 5-(5-Phospho-D-ribosylaminoformimino)-1-(5-phosphoribosyl)-imidazole-4-carboxamide (R04037, EC 3.5.4.19). Catalysed by phosphoribosyl-AMP cyclohydrolase / phosphoribosyl-ATP pyrophosphohydrolase: hisE.
(4) 5-(5-Phospho-D-ribosylaminoformimino)-1-(5-phosphoribosyl)-imidazole-4-carboxamide <=> N-(5'-Phospho-D-1'-ribulosylformimino)-5-amino-1-(5''-phospho-D-ribosyl)-4-imidazolecarboxamide (R04640, EC 5.3.1.16). Catalysed by phosphoribosylformimino-5-aminoimidazole carboxamide ribotide isomerase: hisA (clem_07885).
(5) N-(5'-Phospho-D-1'-ribulosylformimino)-5-amino-1-(5''-phospho-D-ribosyl)-4-imidazolecarboxamide <=> D-erythro-1-(Imidazol-4-yl)glycerol 3-phosphate. N-(5'-Phospho-D-1'-ribulosylformimino)-5-amino-1-(5''-phospho-D-ribosyl)-4-imidazolecarboxamide + L-Glutamine <=> D-erythro-1-(Imidazol-4-yl)glycerol 3-phosphate + 1-(5'-Phosphoribosyl)-5-amino-4-imidazolecarboxamide + L-Glutamate (R04558, EC 4.3.2.10). Catalysed by imidazole glycerol-phosphate synthase subunit HisF: hisF_1 (clem_07890), hisF_2 (clem_09470); imidazole glycerol-phosphate synthase subunit HisH: hisH (clem_07880), hisH1 (clem_09465).
(6) D-erythro-1-(Imidazol-4-yl)glycerol 3-phosphate <=> 3-(Imidazol-4-yl)-2-oxopropyl phosphate. D-erythro-1-(Imidazol-4-yl)glycerol 3-phosphate <=> 3-(Imidazol-4-yl)-2-oxopropyl phosphate + H2O (R03457, EC 4.2.1.19). Catalysed by imidazoleglycerol-phosphate dehydratase / histidinol-phosphatase: hisB (clem_07875).
(7) 3-(Imidazol-4-yl)-2-oxopropyl phosphate <=> L-Histidinol phosphate. L-Histidinol phosphate + 2-Oxoglutarate <=> 3-(Imidazol-4-yl)-2-oxopropyl phosphate + L-Glutamate (R03243, EC 2.6.1.9). Catalysed by histidinol-phosphate aminotransferase: hisC (clem_07870), hisC2 (clem_10075).
(8) L-Histidinol phosphate <=> L-Histidinol. L-Histidinol phosphate + H2O <=> L-Histidinol + Orthophosphate (R03013, EC 3.1.3.15). Catalysed by imidazoleglycerol-phosphate dehydratase / histidinol-phosphatase: hisB.
(9) L-Histidinol <=> L-Histidinal. L-Histidinol + NAD+ <=> L-Histidinal + NADH + H+ (R03012, EC 1.1.1.23). Catalysed by histidinol dehydrogenase: hisD (clem_07865).
(10) L-Histidinal <=> L-Histidine. L-Histidinal + H2O + NAD+ <=> L-Histidine + NADH + H+ (R01163, EC 1.1.1.23). Catalysed by histidinol dehydrogenase: hisD.

## Glycolysis (Embden-Meyerhof pathway), glucose => pyruvate (module M00001, complete in this genome)
(1) alpha-D-Glucose <=> alpha-D-Glucose 6-phosphate. ATP + alpha-D-Glucose <=> ADP + alpha-D-Glucose 6-phosphate (R01786, EC 2.7.1.2). Catalysed by glucokinase: glk (clem_07310).
(2) alpha-D-Glucose 6-phosphate <=> D-Fructose 6-phosphate (R13199, EC 5.3.1.9). Catalysed by glucose-6-phosphate isomerase: pgi (clem_09500).
(3) D-Fructose 6-phosphate <=> D-Fructose 1,6-bisphosphate. ATP + D-Fructose 6-phosphate <=> ADP + D-Fructose 1,6-bisphosphate (R00756, EC 2.7.1.11). Catalysed by ATP-dependent phosphofructokinase / diphosphate-dependent phosphofructokinase: pfp (clem_10360).
(4) D-Fructose 1,6-bisphosphate <=> Glycerone phosphate + D-Glyceraldehyde 3-phosphate (R01068, EC 4.1.2.13). Catalysed by fructose-bisphosphate aldolase, class I: fda (clem_12100).
(5) Glycerone phosphate <=> D-Glyceraldehyde 3-phosphate. D-Glyceraldehyde 3-phosphate <=> Glycerone phosphate (R01015, EC 5.3.1.1). Catalysed by triosephosphate isomerase (TIM): tpiA (clem_01425).
(6) D-Glyceraldehyde 3-phosphate <=> 3-Phospho-D-glyceroyl phosphate. D-Glyceraldehyde 3-phosphate + Orthophosphate + NAD+ <=> 3-Phospho-D-glyceroyl phosphate + NADH + H+ (R01061, EC 1.2.1.12). Catalysed by glyceraldehyde 3-phosphate dehydrogenase (phosphorylating): gap (clem_13805).
(7) 3-Phospho-D-glyceroyl phosphate <=> 3-Phospho-D-glycerate. ATP + 3-Phospho-D-glycerate <=> ADP + 3-Phospho-D-glyceroyl phosphate (R01512, EC 2.7.2.3). Catalysed by phosphoglycerate kinase: pgk (clem_13800).
(8) 3-Phospho-D-glycerate <=> 2-Phospho-D-glycerate. 2-Phospho-D-glycerate <=> 3-Phospho-D-glycerate (R01518, EC 5.4.2.12). Catalysed by 2,3-bisphosphoglycerate-independent phosphoglycerate mutase: gpmI (clem_11975).
(9) 2-Phospho-D-glycerate <=> Phosphoenolpyruvate. 2-Phospho-D-glycerate <=> Phosphoenolpyruvate + H2O (R00658, EC 4.2.1.11). Catalysed by enolase 1/2/3: eno (clem_02800).
(10) Phosphoenolpyruvate <=> Pyruvate. ATP + Pyruvate <=> ADP + Phosphoenolpyruvate (R00200, EC 2.7.1.40). Catalysed by pyruvate kinase: pykA (clem_13795).

## Lysine biosynthesis, succinyl-DAP pathway, aspartate => lysine (module M00016, complete in this genome)
(1) L-Aspartate <=> 4-Phospho-L-aspartate. ATP + L-Aspartate <=> ADP + 4-Phospho-L-aspartate (R00480, EC 2.7.2.4). Catalysed by aspartate kinase: ask (clem_03990); bifunctional diaminopimelate decarboxylase / aspartate kinase: lysA (clem_03925).
(2) 4-Phospho-L-aspartate <=> L-Aspartate 4-semialdehyde. L-Aspartate 4-semialdehyde + Orthophosphate + NADP+ <=> 4-Phospho-L-aspartate + NADPH + H+ (R02291, EC 1.2.1.11). Catalysed by aspartate-semialdehyde dehydrogenase: asd2 (clem_11295).
(3) L-Aspartate 4-semialdehyde <=> (2S,4S)-4-Hydroxy-2,3,4,5-tetrahydrodipicolinate. L-Aspartate 4-semialdehyde + Pyruvate <=> (2S,4S)-4-Hydroxy-2,3,4,5-tetrahydrodipicolinate + H2O (R10147, EC 4.3.3.7). Catalysed by 4-hydroxy-tetrahydrodipicolinate synthase: dapA (clem_10445).
(4) (2S,4S)-4-Hydroxy-2,3,4,5-tetrahydrodipicolinate <=> 2,3,4,5-Tetrahydrodipicolinate. 2,3,4,5-Tetrahydrodipicolinate + NAD+ + H2O <=> (2S,4S)-4-Hydroxy-2,3,4,5-tetrahydrodipicolinate + NADH + H+ (R04198, EC 1.17.1.8). Catalysed by 4-hydroxy-tetrahydrodipicolinate reductase: dapB (clem_13780). Alternatively: 2,3,4,5-Tetrahydrodipicolinate + NADP+ + H2O <=> (2S,4S)-4-Hydroxy-2,3,4,5-tetrahydrodipicolinate + NADPH + H+ (R04199, EC 1.17.1.8). Catalysed by 4-hydroxy-tetrahydrodipicolinate reductase: dapB.
(5) 2,3,4,5-Tetrahydrodipicolinate <=> N-Succinyl-2-L-amino-6-oxoheptanedioate. Succinyl-CoA + 2,3,4,5-Tetrahydrodipicolinate + H2O <=> CoA + N-Succinyl-2-L-amino-6-oxoheptanedioate (R04365, EC 2.3.1.117). Catalysed by 2,3,4,5-tetrahydropyridine-2,6-dicarboxylate N-succinyltransferase: dapD (clem_04960).
(6) N-Succinyl-2-L-amino-6-oxoheptanedioate <=> N-Succinyl-LL-2,6-diaminoheptanedioate. N-Succinyl-LL-2,6-diaminoheptanedioate + 2-Oxoglutarate <=> N-Succinyl-2-L-amino-6-oxoheptanedioate + L-Glutamate (R04475, EC 2.6.1.17). Catalysed by acetylornithine/N-succinyldiaminopimelate aminotransferase: argD (clem_00565).
(7) N-Succinyl-LL-2,6-diaminoheptanedioate <=> LL-2,6-Diaminoheptanedioate. N-Succinyl-LL-2,6-diaminoheptanedioate + H2O <=> Succinate + LL-2,6-Diaminoheptanedioate (R02734, EC 3.5.1.18). Catalysed by succinyl-diaminopimelate desuccinylase: dapE (clem_04955).
(8) LL-2,6-Diaminoheptanedioate <=> meso-2,6-Diaminoheptanedioate (R02735, EC 5.1.1.7). Catalysed by diaminopimelate epimerase: dapF (clem_13200).
(9) meso-2,6-Diaminoheptanedioate <=> L-Lysine. meso-2,6-Diaminoheptanedioate <=> L-Lysine + CO2 (R00451, EC 4.1.1.20). Catalysed by bifunctional diaminopimelate decarboxylase / aspartate kinase: lysA.

## Heme biosynthesis, plants and bacteria, glutamate => heme (module M00121, complete in this genome)
(1) L-Glutamate <=> L-Glutamyl-tRNA(Glu). tRNA(Glu) + L-Glutamate + ATP <=> L-Glutamyl-tRNA(Glu) + Diphosphate + AMP (R05578, EC 6.1.1.17). Catalysed by glutamyl-tRNA synthetase: gltX (clem_10350).
(2) L-Glutamyl-tRNA(Glu) <=> (S)-4-Amino-5-oxopentanoate. L-Glutamyl-tRNA(Glu) + NADPH + H+ <=> (S)-4-Amino-5-oxopentanoate + tRNA(Glu) + NADP+ (R04109, EC 1.2.1.70). Catalysed by glutamyl-tRNA reductase: hemA (clem_10790).
(3) (S)-4-Amino-5-oxopentanoate <=> 5-Aminolevulinate. 5-Aminolevulinate <=> (S)-4-Amino-5-oxopentanoate (R02272, EC 5.4.3.8). Catalysed by glutamate-1-semialdehyde 2,1-aminomutase: hemL (clem_06495).
(4) 5-Aminolevulinate <=> Porphobilinogen. 2 5-Aminolevulinate <=> Porphobilinogen + 2 H2O (R00036, EC 4.2.1.24). Catalysed by porphobilinogen synthase: hemB (clem_03945).
(5) Porphobilinogen <=> Hydroxymethylbilane. 4 Porphobilinogen + H2O <=> Hydroxymethylbilane + 4 Ammonia (R00084, EC 2.5.1.61). Catalysed by hydroxymethylbilane synthase: hemC (clem_02445).
(6) Hydroxymethylbilane <=> Uroporphyrinogen III. Hydroxymethylbilane <=> Uroporphyrinogen III + H2O (R03165, EC 4.2.1.75). Catalysed by uroporphyrinogen-III synthase: hemD (clem_02440).
(7) Uroporphyrinogen III <=> Coproporphyrinogen III. Uroporphyrinogen III <=> Coproporphyrinogen III + 4 CO2 (R03197, EC 4.1.1.37). Catalysed by uroporphyrinogen decarboxylase: hemE (clem_11690).
(8) Coproporphyrinogen III <=> Protoporphyrinogen IX. Coproporphyrinogen III + Oxygen <=> Protoporphyrinogen IX + 2 CO2 + 2 H2O (R03220, EC 1.3.3.3). Catalysed by coproporphyrinogen III oxidase: hemF (clem_05100).
(9) Protoporphyrinogen IX <=> Protoporphyrin. Protoporphyrinogen IX + 3 Acceptor <=> Protoporphyrin + 3 Reduced acceptor (R12605, EC 1.3.99.-). Catalysed by protoporphyrinogen IX oxidase: clem_03095, clem_06485.
(10) Protoporphyrin <=> Heme. Protoporphyrin + Fe2+ <=> Heme + 2 H+ (R00310, EC 4.98.1.1). Catalysed by protoporphyrin/coproporphyrin ferrochelatase: hemH (clem_03395).

## Pimeloyl-ACP biosynthesis, BioC-BioH pathway, malonyl-ACP => pimeloyl-ACP (module M00572, complete in this genome)
(1) Malonyl-[acyl-carrier protein] <=> Malonyl-[acp] methyl ester. S-Adenosyl-L-methionine + Malonyl-[acyl-carrier protein] <=> S-Adenosyl-L-homocysteine + Malonyl-[acp] methyl ester (R09543, EC 2.1.1.197). Catalysed by malonyl-CoA O-methyltransferase: bioC (clem_10760).
(2) Malonyl-[acp] methyl ester <=> 3-Ketoglutaryl-[acp] methyl ester. Malonyl-[acp] methyl ester + Malonyl-[acyl-carrier protein] <=> 3-Ketoglutaryl-[acp] methyl ester + CO2 + Acyl-carrier protein (R10115, EC 2.3.1.179, 2.3.1.41). Catalysed by 3-oxoacyl-[acyl-carrier-protein] synthase I: fabF_2; 3-oxoacyl-[acyl-carrier-protein] synthase II: fabF_1, fabF_3, fabF_4.
